One subsystem of AGORA2 Escherichia coli KTE20, a genome-scale metabolic model of Escherichia coli KTE20, version 2.01: 40 reactions and 42 genes.

reaction | equation | compartment | EC | gene rule | PMID
2-Aryl-2-methylmalonate carboxy-lyase | 2-Aryl-2-methylmalonate + H+ <=> 2-Arylpropionate + CO2 | cytosol | - | WP_001283480.1 or WE7_RS19200 | -
alcophosphamide:NAD+ oxidoreductase | Aldophosphamide + H+ + NADH <=> Alcophosphamide + NAD+ | cytosol | - | WE7_RS02130 or WE7_RS08280 or WE7_RS04610 or WP_001058802.1 or WE7_RS23555 or WE7_RS12510 | -
benzene-1,4-dicarboxylate, NADH:oxygen oxidoreductase | 1,4-Benzenedicarboxylic acid + H+ + NADH + O2 => (3S,4R)-3,4-Dihydroxycyclohexa-1,5-diene-1,4-dicarboxylate + NAD+ | cytosol | - | WP_001521077.1 | -
2-carboxybenzaldehyde dehydrogenase | H2O + NAD+ + o-Formylbenzoic acid <=> 2 H+ + NADH + Phthalate | cytosol | - | WE7_RS13370 or WP_001289165.1 or WP_000799956.1 | -
2-chloro-2,5-dihydro-5-oxofuran-2-acetate lyase | H+ + 2,3,5-Trichloro-cis,cis-muconate <=> Hydrochloric Acid + 2,5-Dichloro-carboxymethylenebut-2-en-4-olide | cytosol | - | WP_001521435.1 | -
3-Chloro-cis,cis-muconate cycloisomerisation | 3-Chloro-cis,cis-muconate + H+ <=> Hydrochloric Acid + 4-Carboxymethylenebut-2-en-4-olide | cytosol | - | WP_001521435.1 | -
2,5-Dichloro-cis,cis-muconate synthase | Hydrochloric Acid + trans-2-Chlorodienelactone <=> 2,5-Dichloro-cis,cis-muconate + H+ | cytosol | - | WP_001521435.1 | -
Dichloromethane chloride-lyase (chloride-hydrolysing) | Dichloromethane + H2O <=> 2 Hydrochloric Acid + formaldehyde | cytosol | - | WP_000281696.1 or WE7_RS15155 or WE7_RS11125 | -
formaldehyde:NAD+ oxidoreductase (mycothiol-formylating) | formaldehyde + Mycothiol + NAD+ <=> H+ + NADH + S-Formylmycothiol | cytosol | - | WE7_RS13370 or WP_000799956.1 or WP_001289165.1 | -
Cyclohexylamine:oxygen oxidoreductase (deaminating) | Cyclohexylamine + H2O + O2 => Cyclohexanone + Hydrogen peroxide + Ammonium | cytosol | - | WE7_RS18145 or WP_001094401.1 | -
(1-Hydroxycyclohexan-1-yl)acetyl-CoA cyclohexanone-lyase | (1-Hydroxycyclohexan-1-yl)acetyl-CoA <=> Acetyl-CoA + Cyclohexanone + H+ | cytosol | - | WE7_RS23430 or WP_001013507.1 | -
cis-3-Chloro-2-propene-1-ol:NAD+ oxidoreductase | cis-3-Chloro-2-propene-1-ol + NAD+ <=> cis-3-Chloroallyl aldehyde + H+ + NADH | cytosol | - | WE7_RS12510 or WE7_RS23555 or WP_001058802.1 or WE7_RS04610 or WE7_RS08280 or WE7_RS02130 | -
Cephalosporin-C acetylhdrolase | Cephalosporin C + H2O <=> Acetate + Deacetylcephalosporin C + H+ | cytosol | - | WP_001521778.1 | -
Malonyl-CoA:3,4-dichloroaniline N-malonyltransferase | 3,4-Dichloroaniline + Malonyl-CoA <=> N-(3,4-Dichlorophenyl)-malonamate + CoA | cytosol | - | WE7_RS02225 or WP_001523250.1 | -
5,6-dihydro-5-fluorouracil amidohydrolase | 5,6-Dihydro-5-fluorouracil + H2O <=> alpha-Fluoro-beta-ureidopropionic acid + H+ | cytosol | - | WE7_RS08835 | -
5-deoxy-5-fluorocytidine aminohydrolase | 5-Deoxy-5-fluorocytidine + H2O + H+ <=> 5-Deoxy-5-fluorouridine + Ammonium | cytosol | - | WE7_RS22555 | -
N-Formimino-L-aspartate iminohydrolase | H2O + N-Formimino-L-aspartate <=> N-Formyl-L-aspartate + Ammonium | cytosol | - | WE7_RS22620 | -
ATP:5-fluorodeoxyuridine 5-phosphotransferase | 5-Fluorodeoxyuridine + ATP <=> 5-Fluorodeoxyuridine monophosphate + ADP | cytosol | - | WP_001173673.1 | -
5-fluoromuconolactone lyase (decyclizing) | 2-Fluoro-cis,cis-muconate + H+ <=> 5-Fluoromuconolactone | cytosol | - | WP_001521435.1 | -
ATP:5-fluorouridine 5-phosphotransferase | 5-Fluorouridine + ATP <=> 5-Fluorouridine monophosphate + ADP | cytosol | - | WP_001521180.1 or WE7_RS17035 | -
5-fluorouridine monophosphate:diphosphate phospho-alpha-D-ribosyl-transferase | 5-Fluorouracil + H+ + 5-Phospho-alpha-D-ribose 1-diphosphate <=> 5-Fluorouridine monophosphate + Diphosphate | cytosol | - | WE7_RS19440 or WP_000334221.1 | -
ATP:guanidinoethyyl-methyl-phosphate phosphotransferase | ATP + Guanidinoethyl methyl phosphate <=> ADP + H+ + N-Phosphoguanidinoethyl methyl phosphate | cytosol | - | WE7_RS18530 or WP_000529576.1 | -
4-Hydroxybenzoylformate carboxy-lyase | 4-Hydroxybenzoylformate + H+ <=> 4-Hydroxybenzaldehyde (iJN746) + CO2 | cytosol | - | WE7_RS00365 | -
Trichloroethanol:NAD+ Oxidoreductase | Chloral Hydrate + H+ + NADH => Trichloroethanol + H2O + NAD+ | cytosol | 1.1.1.1 | WE7_RS02130 or WE7_RS08280 or WE7_RS04610 or WE7_RS23555 or WP_001058802.1 or WE7_RS12510 | -
4-Hydroxymethylsalicylaldehyde: NAD+ Oxidoreductase | 2-Hydroxy-4-hydroxymethyl-benzaldehyde + H2O + NAD+ <=> 4-Hydroxymethylsalicylate + 2 H+ + NADH | cytosol | - | WP_001289165.1 or WP_000799956.1 or WE7_RS13370 | -
1-Hydroxy-2-naphthaldehyde: NAD+ Oxidoreductase | 1-Hydroxy-2-naphthaldehyde + H2O + NAD+ <=> 1-Hydroxy-2-naphthoate + 2 H+ + NADH | cytosol | - | WE7_RS13370 or WP_000799956.1 or WP_001289165.1 | -
2-hydroxy-6-oxocyclohexane-1-carbonyl-CoA hydrolase (decyclizing) | 6-Oxo-2-hydroxycyclohexane-1-carboxyl-CoA + H2O <=> 3-Hydroxypimelyl-CoA + H+ | cytosol | - | WE7_RS23415 or WE7_RS20215 or WP_001520853.1 or WP_001521972.1 | -
4-hydroxy-5-phenyltetrahydro-1,3-oxazin-2-one:NAD+ oxidoreductase | 4-Hydroxy-5-phenyltetrahydro-1,3-oxazin-2-one + NAD+ <=> 5-Phenyl-1,3-oxazinane-2,4-dione + H+ + NADH | cytosol | - | WE7_RS08280 or WE7_RS02130 or WE7_RS04610 or WP_001058802.1 or WE7_RS23555 or WE7_RS12510 | -
3-Isopropylbut-3-enoyl-CoA thioesterase | 3-Isopropylbut-3-enoyl-CoA + H2O <=> 3-Isopropylbut-3-enoic acid + CoA + 2 H+ | cytosol | - | WE7_RS23415 or WP_001520853.1 or WE7_RS20215 or WP_001521972.1 | -
2-Ketocyclohexane-1-carboxyl-CoA Hydrolase | 2-Oxocyclohexane-1-carbonyl-CoA + H2O <=> 2 H+ + Pimeloyl-CoA | cytosol | - | WE7_RS23415 or WP_001520853.1 or WE7_RS20215 or WP_001521972.1 | -
ATP:5-methyldeoxycytidine-5-phosphate phosphotransferase | ATP + Deoxy-5-methylcytidylate <=> 5-Methyldeoxycytidine diphosphate + ADP | cytosol | - | WP_000224573.1 | -
3-Methylsalicylaldehyde: NAD+ Oxidoreductase | H2O + 2-Hydroxy-3-methylbenzaldehyde + NAD+ <=> 3-Methylsalicylate + 2 H+ + NADH | cytosol | - | WE7_RS13370 or WP_000799956.1 or WP_001289165.1 | -
1-Naphthaldehyde: NAD+ Oxidoreductase | 1-Naphthaldehyde + H2O + NAD+ <=> alpha-Naphthoic acid + 2 H+ + NADH | cytosol | - | WP_001289165.1 or WP_000799956.1 or WE7_RS13370 | -
2-Naphthaldehyde: NAD+ Oxidoreductase | 2-Naphthaldehyde + H2O + NAD+ <=> beta-Naphthoic acid + 2 H+ + NADH | cytosol | - | WE7_RS13370 or WP_001289165.1 or WP_000799956.1 | -
Penicillin hydrolase | H2O + Penicillin <=> H+ + Penicilloic acid | cytosol | - | WE7_RS08835 | -
Penicillin G Hydrolase | H2O + Penicillin G => Benzylpenicilloic acid + H+ | cytosol | - | WE7_RS08835 | -
2-phenyl-1,3-propanediol monocarbamate:NAD+ oxidoreductase | 2-Phenyl-1,3-propanediol monocarbamate + NAD+ <=> 3-Carbamoyl-2-phenylpropionaldehyde + H+ + NADH | cytosol | - | WE7_RS04610 or WE7_RS08280 or WE7_RS02130 or WE7_RS12510 or WP_001058802.1 or WE7_RS23555 | -
trans-3-Chloro-2-propene-1-ol:NAD+ oxidoreductase | NAD+ + trans-3-Chloro-2-propene-1-ol <=> H+ + NADH + trans-3-Chloroallyl aldehyde | cytosol | - | WP_001058802.1 or WE7_RS23555 or WE7_RS12510 or WE7_RS02130 or WE7_RS08280 or WE7_RS04610 | -
6-thioinosine 5-monophosphate:NAD+ oxidoreductase | 6-Thioinosine 5-monophosphate + H2O + NAD+ <=> 6-Thioxanthine 5-monophosphate + H+ + NADH | cytosol | - | WP_001296289.1 | -
ATP:viomycin O-phosphotransferase | ATP + Viomycin <=> ADP + H+ + O-Phosphoviomycin | cytosol | - | WE7_RS09865 or WP_001522162.1 | -

Subsystem: Xenobiotics metabolism